AGORA2 Streptococcus agalactiae CCUG 44050: genome-scale metabolic model of Streptococcus agalactiae CCUG 44050 (version 2.01)
AGORA2 reconstructs the metabolism of human-associated microbes: drafts from KBase/ModelSEED refined with the DEMETER pipeline (Heinken et al. 2023, PMID 36658342).

The model has 2184 reactions, 1980 metabolites and 819 genes. Metabolites by compartment: cytosol 1518, extracellular space 462.

Subsystems (reactions, genes):
- Exchange/demand reaction: 474, 122
- Transport, extracellular: 462, 115
- Drug metabolism: 174, 3
- Glycerophospholipid metabolism: 131, 41
- Fatty acid synthesis: 120, 9
- Nucleotide interconversion: 63, 51
- Cell wall biosynthesis: 60, 34
- Glycolysis/gluconeogenesis: 33, 51
- Folate metabolism: 27, 27
- Xenobiotics metabolism: 27, 22
- Methionine and cysteine metabolism: 23, 27
- Pyrimidine synthesis: 23, 26
- Pyruvate metabolism: 22, 37
- Arginine and proline metabolism: 19, 29
- Ubiquinone and other terpenoid-quinone biosynthesis: 19, 1
- Pentose phosphate pathway: 19, 37
- Pentose and glucuronate interconversions: 19, 25
- Aminosugar metabolism: 19, 28
- Starch and sucrose metabolism: 19, 12
- Peptide metabolism: 18, 3
- Glycine, serine, alanine, and threonine metabolism: 17, 23
- Fructose and mannose metabolism: 16, 24
- Flavonoid, isoflavonoid, and polyphenol metabolism: 16, 12
- Purine catabolism: 14, 17
- Valine, leucine, and isoleucine metabolism: 14, 6
- NAD metabolism: 14, 17
- Reactions with no subsystem: 13, 19
- Pyrimidine catabolism: 12, 13
- Vitamin B12 metabolism: 12, 3
- Vitamin B2 metabolism: 12, 15
- Histidine metabolism: 12, 4
- Phenylalanine metabolism: 12, 16
- CoA synthesis: 11, 14
- Fatty acid oxidation: 11, 11
- Purine synthesis: 11, 14
- Propanoate metabolism: 10, 18
- Galactose metabolism: 9, 10
- Miscellaneous: 9, 10
- Alanine and aspartate metabolism: 8, 12
- Terpenoid backbone biosynthesis: 8, 6
- Thiamine metabolism: 8, 14
- Vitamin B6 metabolism: 7, 6
- Lysine metabolism: 7, 5
- Heme synthesis: 7, 1
- Squalene and cholesterol synthesis: 7, 14
- Tryptophan metabolism: 6, 6
- Inositol phosphate metabolism: 6, 5
- Beta-alanine metabolism: 5, 10
- Butanoate metabolism: 5, 10
- Sulfur metabolism: 5, 10
- Glutathione metabolism: 5, 7
- Glutamate metabolism: 5, 6
- Urea cycle: 5, 8
- Nucleotide salvage pathway: 4, 8
- Nucleotide sugar metabolism: 4, 9
- Bile acid metabolism: 4, 6
- Tetrahydrobiopterin metabolism: 4, 4
- Cholesterol metabolism: 4, 3
- Citric acid cycle: 4, 3
- O-glycan degradation: 4, 1
- Vitamin A metabolism: 4, 6
- Tyrosine metabolism: 3, 9
- Ascorbate and aldarate metabolism: 3, 5
- Glyoxylate and dicarboxylate metabolism: 3, 3
- Geraniol degradation: 3, 5
- Fatty acid biosynthesis: 3, 1
- Zeatin biosynthesis: 2, 2
- Toluene degradation: 2, 2
- Aminobenzoate degradation: 2, 2
- Plant polysaccharide degradation: 2, 2
- N-glycan degradation: 2, 1
- Biotin metabolism: 2, 6
- Atrazine degradation: 2, 4
- C5-branched dibasic acid metabolism: 2, 4
- tRNA Charging: 2, 1
- Bile acid synthesis: 2, 4
- Lipopolysaccharide biosynthesis: 2, 3
- Histone phosphorylation: 2, 4
- Limonene and pinene degradation: 2, 2
- Unassigned: 2, 6
- Selenoamino acid metabolism: 2, 4
- ROS detoxification: 2, 2
- Taurine and hypotaurine metabolism: 2, 5
- Others: 2, 5
- Benzoate degradation: 1, 1
- Carbon fixation pathways in prokaryotes: 1, 1
- Steroid metabolism: 1, 1
- Sphingolipid metabolism: 1, 2
- Biosynthesis of siderophore group nonribosomal peptides: 1, 3
- Primary amine metabolism: 1, 3
- Nitrogen metabolism: 1, 1
- Cyanoamino acid metabolism: 1, 2
- Oxidative phosphorylation: 1, 2
- Lipoate metabolism: 1, 2
- CoA catabolism: 1, 1